One subsystem of AGORA2 Actinomyces sp ICM39, a genome-scale metabolic model of Actinomyces sp ICM39, version 2.01: 4 reactions and 6 genes.

reaction | equation | compartment | EC | gene rule | PMID
UTP-Glucose-1-Phosphate Uridylyltransferase | D-Glucose 1-phosphate + H+ + UTP <=> Diphosphate + UDPglucose | cytosol | 2.7.7.9 | HMPREF1137_RS03515 | -
UDPglucose 4-Epimerase | UDPglucose <=> UDP-D-galactose(2-) | cytosol | 5.1.3.2 | HMPREF1137_RS09430 or HMPREF1137_RS02385 | -
b-galactosidase | H2O + Lactose => D-Galactose + D-glucose | cytosol | 3.2.1.23 | HMPREF1137_RS07545 or HMPREF1137_RS04315 | -
Galactokinase | ATP + D-Galactose => ADP + D-galactopyranose 1-phosphate + H+ | cytosol | 2.7.1.6 | HMPREF1137_RS08125 | -

Genes: HMPREF1137_RS08125, HMPREF1137_RS03515, HMPREF1137_RS07545, HMPREF1137_RS04315, HMPREF1137_RS09430, HMPREF1137_RS02385

Subsystem: Galactose metabolism